One subsystem of model_modified (SysBioChalmers/EnzymeConstrained_humanModels), a genome-scale metabolic model of Homo sapiens: 27 reactions and 7 genes.

- H2O + sulfoglycolithocholate -> glycolithocholate + H+ + sulfate in the cytosol. Steryl-Sulfatase (EC 3.1.6.2), encoded by STS. PMID 1606923, 10049998.
- AMP + choloyl-CoA + PPi <-> ATP + cholate + CoA in the endoplasmic reticulum. HMR_1848 (EC 6.2.1.7), encoded by SLC27A5. PMID 10749848, 10884298, 438652.
- ATP [cytosol] + glycochenodeoxycholate [cytosol] + H2O [cytosol] -> ADP [cytosol] + glycochenodeoxycholate [extracellular] + Pi [cytosol]. HMR_1874, encoded by ABCC3 or ABCC4 or SLC51A. PMID 12663868, 17404808, 11076396.
- cholate [extracellular] + GSH [cytosol] + HCO3- [cytosol] <-> cholate [cytosol] + GSH [extracellular] + HCO3- [extracellular]. HMR_1875, encoded by SLCO1B3. PMID 11076394, 11076396, 14579113.
- cholate [extracellular] + glutathionyl-leukotriene C4 [cytosol] + HCO3- [cytosol] <-> cholate [cytosol] + glutathionyl-leukotriene C4 [extracellular] + HCO3- [extracellular]. HMR_1880, encoded by SLCO1B3. PMID 11076394, 11076396, 14579113.
- cholate [extracellular] + HCO3- [cytosol] + S-glutathionyl-2-4-dinitrobenzene [cytosol] <-> cholate [cytosol] + HCO3- [extracellular] + S-glutathionyl-2-4-dinitrobenzene [extracellular]. HMR_1881, encoded by SLCO1B3. PMID 11076394, 11076396, 14579113.
- cholate [extracellular] + HCO3- [cytosol] + S-glutathionyl-ethacrynic acid [cytosol] <-> cholate [cytosol] + HCO3- [extracellular] + S-glutathionyl-ethacrynic acid [extracellular]. HMR_1882, encoded by SLCO1B3. PMID 11076394, 11076396, 14579113.
- glycocholate [extracellular] + GSH [cytosol] + HCO3- [cytosol] <-> glycocholate [cytosol] + GSH [extracellular] + HCO3- [extracellular]. HMR_1876, encoded by SLCO1B3. PMID 11076394, 11076396, 14579113.
- ATP [cytosol] + glycocholate [cytosol] + H2O [cytosol] -> ADP [cytosol] + glycocholate [extracellular] + Pi [cytosol]. HMR_1868, encoded by ABCC3 or ABCC4 or SLC51A. PMID 12663868, 17404808, 11076396.
- glutathionyl-leukotriene C4 [cytosol] + glycocholate [extracellular] + HCO3- [cytosol] <-> glutathionyl-leukotriene C4 [extracellular] + glycocholate [cytosol] + HCO3- [extracellular]. HMR_1883, encoded by SLCO1B3. PMID 11076394, 11076396, 14579113.
- chenodiol [extracellular] + glutathionyl-leukotriene C4 [cytosol] + HCO3- [cytosol] <-> chenodiol [cytosol] + glutathionyl-leukotriene C4 [extracellular] + HCO3- [extracellular]. HMR_1886, encoded by SLCO1B3. PMID 11076394, 11076396, 14579113.
- 2 ATP [cytosol] + chenodiol [cytosol] + 2 H2O [cytosol] -> 2 ADP [cytosol] + chenodiol [extracellular] + 2 Pi [cytosol]. HMR_1853, encoded by ABCC1. PMID 14716480, 15209530, 15297262.
- chenodiol [extracellular] + HCO3- [cytosol] + S-glutathionyl-2-4-dinitrobenzene [cytosol] <-> chenodiol [cytosol] + HCO3- [extracellular] + S-glutathionyl-2-4-dinitrobenzene [extracellular]. HMR_1887, encoded by SLCO1B3. PMID 11076394, 11076396, 14579113.
- chenodiol [extracellular] + HCO3- [cytosol] + S-glutathionyl-ethacrynic acid [cytosol] <-> chenodiol [cytosol] + HCO3- [extracellular] + S-glutathionyl-ethacrynic acid [extracellular]. HMR_1888, encoded by SLCO1B3. PMID 11076394, 11076396, 14579113.
- GSH [cytosol] + HCO3- [cytosol] + taurocholate [extracellular] <-> GSH [extracellular] + HCO3- [extracellular] + taurocholate [cytosol]. HMR_1877, encoded by SLCO1B3. PMID 11076394, 11076396, 14579113.
- GSH [cytosol] + HCO3- [cytosol] + taurochenodeoxycholate [extracellular] <-> GSH [extracellular] + HCO3- [extracellular] + taurochenodeoxycholate [cytosol]. HMR_1879, encoded by SLCO1B3. PMID 11076394, 11076396, 14579113.
- glycocholate [extracellular] + HCO3- [cytosol] + S-glutathionyl-2-4-dinitrobenzene [cytosol] <-> glycocholate [cytosol] + HCO3- [extracellular] + S-glutathionyl-2-4-dinitrobenzene [extracellular]. HMR_1884, encoded by SLCO1B3. PMID 11076394, 11076396, 14579113.
- glycocholate [extracellular] + HCO3- [cytosol] + S-glutathionyl-ethacrynic acid [cytosol] <-> glycocholate [cytosol] + HCO3- [extracellular] + S-glutathionyl-ethacrynic acid [extracellular]. HMR_1885, encoded by SLCO1B3. PMID 11076394, 11076396, 14579113.
- glutathionyl-leukotriene C4 [cytosol] + HCO3- [cytosol] + taurocholate [extracellular] <-> glutathionyl-leukotriene C4 [extracellular] + HCO3- [extracellular] + taurocholate [cytosol]. HMR_1889, encoded by SLCO1B3. PMID 11076394, 11076396, 14579113.
- glutathionyl-leukotriene C4 [cytosol] + HCO3- [cytosol] + taurochenodeoxycholate [extracellular] <-> glutathionyl-leukotriene C4 [extracellular] + HCO3- [extracellular] + taurochenodeoxycholate [cytosol]. HMR_1892, encoded by SLCO1B3. PMID 11076394, 11076396, 14579113.
- HCO3- [cytosol] + S-glutathionyl-2-4-dinitrobenzene [cytosol] + taurocholate [extracellular] <-> HCO3- [extracellular] + S-glutathionyl-2-4-dinitrobenzene [extracellular] + taurocholate [cytosol]. HMR_1890, encoded by SLCO1B3. PMID 11076394, 11076396, 14579113.
- HCO3- [cytosol] + S-glutathionyl-ethacrynic acid [cytosol] + taurocholate [extracellular] <-> HCO3- [extracellular] + S-glutathionyl-ethacrynic acid [extracellular] + taurocholate [cytosol]. HMR_1891, encoded by SLCO1B3. PMID 11076394, 11076396, 14579113.
- HCO3- [cytosol] + S-glutathionyl-2-4-dinitrobenzene [cytosol] + taurochenodeoxycholate [extracellular] <-> HCO3- [extracellular] + S-glutathionyl-2-4-dinitrobenzene [extracellular] + taurochenodeoxycholate [cytosol]. HMR_1893, encoded by SLCO1B3. PMID 11076394, 11076396, 14579113.
- HCO3- [cytosol] + S-glutathionyl-ethacrynic acid [cytosol] + taurochenodeoxycholate [extracellular] <-> HCO3- [extracellular] + S-glutathionyl-ethacrynic acid [extracellular] + taurochenodeoxycholate [cytosol]. HMR_1894, encoded by SLCO1B3. PMID 11076394, 11076396, 14579113.
- ATP [cytosol] + H2O [cytosol] + taurochenodeoxycholate [cytosol] -> ADP [cytosol] + Pi [cytosol] + taurochenodeoxycholate [extracellular]. HMR_1872, encoded by ABCC1 or ABCC3 or ABCC4 or SLC51A. PMID 12663868, 17404808, 11076396.
- ATP [cytosol] + H2O [cytosol] + taurocholate [cytosol] -> ADP [cytosol] + Pi [cytosol] + taurocholate [extracellular]. HMR_1870, encoded by ABCC3 or ABCC4 or SLC51A. PMID 12663868, 17404808, 11076396.
- ATP [cytosol] + bilirubin-bisglucuronoside [cytosol] + H2O [cytosol] -> ADP [cytosol] + bilirubin-bisglucuronoside [extracellular] + Pi [cytosol]. HMR_1896, encoded by ABCC1. PMID 16983557, 16847695.

Genes: STS, SLC27A5, ABCC1, ABCC3, ABCC4, SLC51A, SLCO1B3

Subsystem: Bile acid recycling